Serotonin and melatonin biosynthesis in Homo sapiens
Subsystem of blankName (saracardoso/Metabolic_Models), a genome-scale metabolic model of Homo sapiens. It holds 13 reactions and 29 genes.

1. MAR04537, EC 1.14.16.4
   O2 + tetrahydrobiopterin + tryptophan -> 4alpha-hydroxytetrahydrobiopterin + 5-hydroxy-L-tryptophan  (cytosol)
   Genes: TPH1 or TPH2
   KEGG R07213; MetaNetX MNXR107187

2. MAR04545, EC 4.1.1.28
   5-hydroxy-L-tryptophan + H+ -> CO2 + serotonin  (cytosol)
   Genes: DDC
   Evidence: PMID 11513473
   Rhea 18534, 18533; KEGG R02701; MetaNetX MNXR107676, MNXR95078

3. MAR04546, EC 2.3.1.87
   acetyl-CoA + serotonin -> CoA + H+ + N-acetyl-serotonin  (cytosol)
   Genes: AANAT
   KEGG R02911

4. MAR04547, EC 2.1.1.4
   N-acetyl-serotonin + SAM -> H+ + melatonin + SAH  (cytosol)
   Genes: ASMT
   KEGG R03130

5. MAR04548, EC 1.14.14.1
   6-hydroxymelatonin + H+ <-> hydroxide + melatonin  (cytosol)
   Genes: CYP1B1 or CYP1A1 or CYP1A2
   Evidence: PMID 12044950
   KEGG R03629; MetaNetX MNXR103669, MNXR108309

6. MAR04552
   hydroxide + melatonin -> melatonin radical  (cytosol)
   Evidence: PMID 12044950 Closed in the default model.

7. MAR04550, EC 1.13.11.52
   melatonin + O2 -> formyl-N-acetyl-5-methoxykynurenamine  (cytosol)
   Genes: IDO1 or IDO2
   Evidence: PMID 12044950, 12044950
   KEGG R03628; MetaNetX MNXR101457, MNXR108308 Closed in the default model.

8. MAR04558, EC 1.4.3.4
   H2O + O2 + serotonin -> 5-hydroxyindoleacetaldehyde + H+ + H2O2 + NH3  (cytosol)
   Genes: MAOB or MAOA
   KEGG R02908; MetaNetX MNXR95082

9. MAR04559, EC 1.2.1.3
   5-hydroxyindoleacetaldehyde + H2O + NAD+ -> 5-hydroxyindoleacetate + 2 H+ + NADH  (cytosol)
   Genes: ALDH3A2 or ALDH2 or ALDH1B1 or ALDH9A1 or ALDH7A1
   Evidence: PMID 8155713, 8605195
   KEGG R04903; MetaNetX MNXR109205, MNXR95081

10. MAR04560, EC 1.2.3.1
   5-hydroxyindoleacetaldehyde + H2O + O2 -> 5-hydroxyindoleacetate + H+ + H2O2  (cytosol)
   Genes: AOX1
   Evidence: PMID 11569919, 16143537
   KEGG R04904; MetaNetX MNXR109206, MNXR95080 Closed in the default model.

11. MAR04561, EC 1.1.1.1
   5-hydroxyindoleacetaldehyde + H+ + NADPH -> 5-hydroxytryptophol + NADP+  (cytosol)
   Genes: ADHFE1 or ADH6 or ADH1A or ADH7 or ADH1B or ADH5 or ADH4 or ADH1C
   Evidence: PMID 10336614, 10336614, 10336614
   MetaNetX MNXR103537 Closed in the default model.

12. MAR04563, EC 2.1.1.6
   5-hydroxytryptophol + SAM -> 5-methoxytryptophol + H+ + SAH  (cytosol)
   Genes: COMT or LRRC51 or TOMT
   Evidence: PMID 7743212, 11821057
   MetaNetX MNXR103698

13. MAR04553
   cyclic-3-hydroxymelatonin + H2O -> hydroxide + melatonin radical  (cytosol)
   Evidence: PMID 12044950 Closed in the default model.